698951.3 (emmamglass/bacterialvaginosis_interactions): Terpenoid backbone biosynthesis
Organism: Gardnerella vaginalis 75712
9 reactions and 8 genes.
The model file names no subsystems; reactions are grouped by the subsystem or pathway that their identifiers have in BiGG, VMH, KEGG or MetaCyc, so a group may be only a fragment of its pathway.
The model names genes by KEGG entries, such as gvh:HMPREF9231_0384. These are probably homologs, not this organism's own genes.

1. Atp:(R)-5-Diphosphomevalonate Carboxy-Lyase (Adding Atp; Isopentenyl-Diphosphate-Forming) (rxn00829_c), EC 4.1.1.33
   5-diphosphomevalonate + ATP => Isopentenyldiphosphate + ADP + Phosphate + CO2  (cytosol)
   Genes: gvh:HMPREF9231_0384

2. Isopentenylpyrophosphate Isomerase (rxn19936_c), EC 5.3.3.2
   Isopentenyldiphosphate <=> DMAPP  (cytosol)
   Genes: piv:NCTC13079_01562 or gvh:HMPREF9231_0386 or gvg:HMPREF0421_21151

3. (2E,6E)-farnesyl diphosphate synthetase (rxn38135_c), EC 2.5.1.1
   Isopentenyldiphosphate + DMAPP => PPi + H+ + Geranyldiphosphate  (cytosol)
   Genes: gvg:HMPREF0421_20604

4. (2E,6E)-farnesyl diphosphate synthase (rxn38104_c), EC 2.5.1.10
   Geranyldiphosphate + Isopentenyldiphosphate => Farnesyldiphosphate + PPi + H+  (cytosol)
   Genes: gvg:HMPREF0421_20604

5. Trans,Trans-Farnesyl-Diphosphate:Isopentenyl-Diphosphate Farnesyltranstransferase (rxn38099_c), EC 2.5.1.29
   Isopentenyldiphosphate + Farnesyldiphosphate => Geranylgeranyl diphosphate + PPi + H+  (cytosol)
   Genes: gvg:HMPREF0421_20604

6. Di-Trans,Poly-Cis-Decaprenyl-Diphosphate:Isopentenyl-Diphosphate (rxn32376_c), EC 2.5.1.31
   trans,trans,cis-Geranylgeranyl diphosphate + 7 Isopentenyldiphosphate => 7 PPi + 7 H+ + Bactoprenyl diphosphate  (cytosol)
   Genes: gvg:HMPREF0421_20508

7. Hydroxymethylglutaryl-Coa Reductase (rxn37685_c), EC 1.1.1.88
   Mevalonic acid + 2 NAD + CoA <=> HMG-CoA + 2 NADH + 2 H+  (cytosol)
   Genes: gvg:HMPREF0421_21108

8. (E)-4-hydroxy-3-methylbut-2-en-1-yl diphosphate reductase (rxn26481_c), EC 1.17.1.2
   1-Hydroxy-2-methyl-2-butenyl 4-diphosphate + NADH + H+ => H2O + NAD + DMAPP  (cytosol)
   Genes: tfr:BR63_04245

9. (E)-4-hydroxy-3-methylbut-2-en-1-yl diphosphate reductase (rxn19956_c), EC 1.17.1.2
   NADPH + H+ + 1-Hydroxy-2-methyl-2-butenyl 4-diphosphate => H2O + NADP + Isopentenyldiphosphate  (cytosol)
   Genes: tfr:BR63_04245